iTSA525 (Wheaties91/ctherm_tsacch_coculture): Fructose and Mannose Metabolism
Organism: an organism or community that the file does not name
6 reactions and 3 genes.

1. L-fuculose 1-phosphate aldolase (FCLPA), EC 4.1.2.17
   Dihydroxyacetone phosphate + l-fuculose 1-phosphate → l-fuculose 1-phosphate  (cytoplasm)
   Genes: L__fuculose_phosphate_aldolase
   KEGG R02262; MetaNetX MNXR99470

2. atp:l-fuculose 1-phosphotransferase (FC1PT), EC 2.7.1.51
   l-fuculose 1-phosphate + ADP + H+ → ATP + l-fuculose  (cytoplasm)
   KEGG R03241

3. l-fucose aldose-ketose-isomerase (FCAKI)
   l-fuculose ⇌ L-fucose  (cytoplasm)
   KEGG R03163

4. l-rhamnulose-1-phosphate aldolase (RMPA), EC 4.1.2.19
   Dihydroxyacetone phosphate + l-fuculose 1-phosphate → L-rhamnulose 1-phosphate  (cytoplasm)
   Genes: rhamnulokinase
   KEGG R02263; MetaNetX MNXR104043

5. l-rhamnulose 1-phosphotrasferase (RM1PT), EC 2.7.1.5
   ADP + L-rhamnulose 1-phosphate + H+ → L-rhamnulose + ATP  (cytoplasm)
   Genes: rhamnulokinase
   KEGG R03014

6. l-rhamnose isomerase (RMI), EC 5.3.1.14
   L-rhamnose ⇌ L-rhamnulose  (cytoplasm)
   Genes: L__rhamnose_isomerase
   KEGG R02437; MetaNetX MNXR104038

Genes: L__fuculose_phosphate_aldolase, rhamnulokinase, L__rhamnose_isomerase